Pentose phosphate pathway in an organism or community that the file does not name
Subsystem of Model Exported from COBRA Toolbox (FLAGlab/MetaPeNTACore), a genome-scale metabolic model of an organism or community that the file does not name. It holds 3 reactions and 6 genes.
The model file names no subsystems; reactions are grouped by the subsystem or pathway that their identifiers have in BiGG, VMH, KEGG or MetaCyc, so a group may be only a fragment of its pathway.

1. 6PGLUCONOLACT-RXN, EC 3.1.1.31
   H2O + 6-phospho D-glucono-1,5-lactone → H+ + D-gluconate 6-phosphate  (cytosol)
   Genes: G_PHVUL.003G040800 [PHVUL.003G040800] or G_PHVUL.009G049200 [PHVUL.009G049200] or G_PHVUL.009G049100 [PHVUL.009G049100] or G_PHVUL.009G049300 [PHVUL.009G049300]

2. 1TRANSKETO-RXN, EC 2.2.1.1
   D-sedoheptulose 7-phosphate + D-glyceraldehyde 3-phosphate ⇌ D-ribose 5-phosphate + D-xylulose 5-phosphate  (cytosol)
   Genes: G_PHVUL.003G037400 [PHVUL.003G037400] or G_PHVUL.007G006600 [PHVUL.007G006600]

3. 2TRANSKETO-RXN, EC 2.2.1.1
   D-erythrose 4-phosphate + D-xylulose 5-phosphate ⇌ beta-D-fructofuranose 6-phosphate + D-glyceraldehyde 3-phosphate  (cytosol)
   Genes: G_PHVUL.003G037400 [PHVUL.003G037400] or G_PHVUL.007G006600 [PHVUL.007G006600]

Genes: G_PHVUL.003G037400, G_PHVUL.007G006600, G_PHVUL.003G040800, G_PHVUL.009G049200, G_PHVUL.009G049100, G_PHVUL.009G049300